One subsystem of EMBL GEMs Vibrio cholerae O1 biovar El Tor str N16961, a genome-scale metabolic model of Vibrio cholerae O1 biovar El Tor str N16961: 7 reactions and 5 genes.
The model file names no subsystems; reactions are grouped by the subsystem or pathway that their identifiers have in BiGG, VMH, KEGG or MetaCyc, so a group may be only a fragment of its pathway.

1. Allantoinase, EC 3.5.2.5
   Allantoin + H2O → Allantoate + H+  (cytosol)

2. Nitrate reductase (Ubiquinol-8)
   Ubiquinol-8 [cytosol] + Nitrate [periplasm] → Ubiquinone-8 [cytosol] + H2O [periplasm] + Nitrite [periplasm]
   Genes: NP_233066.1 and NP_233067.2 and NP_233068.1

3. Nitrate reductase (Menaquinol-8) (periplasm), EC 1.7.99.4
   Menaquinol 8 [cytosol] + Nitrate [periplasm] → Menaquinone 8 [cytosol] + H2O [periplasm] + Nitrite [periplasm]
   Genes: NP_233066.1 and NP_233067.2 and NP_233068.1

4. Nitric oxide dioxygenase, EC 1.14.12.17
   NADH + 2 Nitric oxide + 2 O2 → H+ + NAD+ + 2 Nitrate  (cytosol)
   Genes: NP_232583.1

5. Nitric oxide dioxygenase, EC 1.14.12.17
   NADPH + 2 Nitric oxide + 2 O2 → H+ + NADP+ + 2 Nitrate  (cytosol)
   Genes: NP_232583.1

6. Tyramine:oxygen oxidoreductase(deaminating)(flavin-containing) (periplasm), EC 1.4.99.4
   H2O + O2 + Tyramine → 4-Hydroxyphenylacetaldehyde + Hydrogen peroxide + Ammonium  (periplasm)

7. Ureidoglycolate hydrolase, EC 3.5.3.19
   2 H+ + H2O + (-)-Ureidoglycolate → CO2 + Glyoxylate + 2 Ammonium  (cytosol)
   Genes: NP_230046.1

Genes: NP_233066.1, NP_233067.2, NP_233068.1, NP_232583.1, NP_230046.1

Subsystem: Nitrogen metabolism